One carbon pool by folate in Legionella lansingensis
Subsystem of 45067.5 (emmamglass/PATHGENN), a genome-scale metabolic model of Legionella lansingensis. It holds 13 reactions and 12 genes.
The model file names no subsystems; reactions are grouped by the subsystem or pathway that their identifiers have in BiGG, VMH, KEGG or MetaCyc, so a group may be only a fragment of its pathway.
Identifiers like lpil:LIP_0154 are KEGG genes, often of other species, which seem to stand in for this genome's matching genes.

1. 5-Formyltetrahydrofolate Cyclo-Ligase (rxn32228_c), EC 6.3.3.2
   5-Formyltetrahydrofolate + ATP -> ADP + Phosphate + 5-10-Methenyltetrahydrofolate  (cytosol)
   Genes: llg:44548918_02143 or lpil:LIP_0154

2. Methenyltetrahydrofolate Cyclohydrolase (rxn35246_c), EC 3.5.4.9
   10-Formyltetrahydrofolate + H+ <-> 5-10-Methenyltetrahydrofolate + H2O  (cytosol)
   Genes: llg:44548918_01005

3. Methylenetetrahydrofolate Dehydrogenase (Nadp+) (rxn32777_c), EC 1.5.1.5
   NADPH + 5-10-Methenyltetrahydrofolate <-> 5-10-Methylenetetrahydrofolate + NADP  (cytosol)
   Genes: llg:44548918_01005

4. N2-Formyl-N1-(5-phospho-D-ribosyl)glycinamide formyltransferase (rxn35343_c), EC 2.1.2.2
   2 H+ + Tetrahydrofolate + N-Formyl-GAR <-> H2O + 5-10-Methenyltetrahydrofolate + GAR  (cytosol)
   Genes: llg:44548918_00566

5. RXN-6321 (rxn24149_c), EC 2.1.2.10
   H+ + 5-Formyltetrahydrofolate -> H2O + 5-10-Methenyltetrahydrofolate  (cytosol)
   Genes: llg:44548918_00115 or bsed:DN745_17140

6. 5,6,7,8-Tetrahydrofolate:Nadp+ Oxidoreductase (rxn12649_c), EC 1.5.1.3
   Folate + 2 NADPH + 2 H+ <-> 2 NADP + Tetrahydrofolate  (cytosol)
   Genes: this:HZT40_08735 or llg:44548918_00210

7. 5,6,7,8-tetrahydrofolate:NADP+ oxidoreductase (rxn30104_c), EC 1.5.1.3
   NADP + Tetrahydrofolate <-> NADPH + H+ + Dihydrofolate  (cytosol)
   Genes: this:HZT40_08735 or llg:44548918_00210

8. Dihydrofolate:NAD+ oxidoreductase (rxn01601_c), EC 1.5.1.3
   NAD + Dihydrofolate <-> NADH + H+ + Folate  (cytosol)
   Genes: this:HZT40_08735 or llg:44548918_00210

9. 5,6,7,8-Tetrahydrofolate:NAD+ oxidoreductase (rxn14120_c), EC 1.5.1.3
   2 NAD + Tetrahydrofolate <-> 2 NADH + 2 H+ + Folate  (cytosol)
   Genes: this:HZT40_08735 or llg:44548918_00210

10. Dihydrofolate:NADP+ oxidoreductase (rxn01602_c), EC 1.5.1.3
   NADP + Dihydrofolate <-> NADPH + H+ + Folate  (cytosol)
   Genes: this:HZT40_08735 or llg:44548918_00210

11. 5,6,7,8-Tetrahydrofolate:NAD+ oxidoreductase (rxn32434_c), EC 1.5.1.3
   NADH + H+ + Dihydrofolate <-> NAD + Tetrahydrofolate  (cytosol)
   Genes: this:HZT40_08735 or llg:44548918_00210

12. 10-Formyltetrahydrofolate:L-methionyl-tRNA N-formyltransferase (rxn30128_c), EC 2.1.2.9
   L-Methionyl-tRNA + 10-Formyltetrahydrofolate <-> N-Formylmethionyl-tRNA + H+ + Tetrahydrofolate  (cytosol)
   Genes: exm:U719_10860 or llg:44548918_02393 or eat:EAT1b_2867

13. Formate--Tetrahydrofolate Ligase (rxn31923_c), EC 6.3.4.3
   ATP + Formate + Tetrahydrofolate <-> ADP + Phosphate + 10-Formyltetrahydrofolate  (cytosol)
   Genes: asac:ATHSA_0965

Genes: llg:44548918_01005, llg:44548918_02143, lpil:LIP_0154, llg:44548918_00115, bsed:DN745_17140, this:HZT40_08735, llg:44548918_00210, exm:U719_10860, llg:44548918_02393, eat:EAT1b_2867, llg:44548918_00566, asac:ATHSA_0965